AGORA2 Salmonella enterica subsp enterica serovar Typhimurium str SL1344: Glycolysis/gluconeogenesis
Organism: Salmonella enterica subsp enterica serovar Typhimurium str SL1344
37 reactions and 63 genes.

1. 6-phospho-beta-glucosidase, EC 3.2.1.86
   H2O + Salicin 6-phosphate → 2-(Hydroxymethyl)phenol + D-Glucose 6-phosphate  (cytosol)
   Genes: WP_001270489.1 or SL1344_RS15785 or WP_001230141.1 or WP_000078785.1
   MetaNetX MNXR68225

2. alpha-D-Glucose 6-phosphate ketol-isomerase, EC 5.3.1.9
   D-Glucose 6-phosphate ⇌ beta-D-glucose 6-phosphate  (cytosol)
   Genes: WP_000790037.1 or SL1344_RS21670
   MetaNetX MNXR69084

3. beta-D-Glucose 6-phosphate ketol-isomerase, EC 5.3.1.9
   beta-D-glucose 6-phosphate ⇌ D-Fructose 6-phosphate  (cytosol)
   Genes: SL1344_RS21670 or WP_000790037.1
   MetaNetX MNXR82946

4. Phosphofructokinase, EC 2.7.1.11
   ATP + D-Fructose 6-phosphate → ADP + D-Fructose 1,6-bisphosphate + H+  (cytosol)
   Genes: 216597.6.1410_23.peg or 216597.6.4466_22.peg
   MetaNetX MNXR102507

5. Fructose-Bisphosphate Aldolase, EC 4.1.2.13
   D-Fructose 1,6-bisphosphate ⇌ Dihydroxyacetone phosphate + Glyceraldehyde 3-phosphate  (cytosol)
   Genes: 216597.6.2353_4.peg or 216597.6.3398_5.peg or 216597.6.4172_5.peg
   Rhea 14732; KEGG R01068; MetaNetX MNXR99459

6. Triose-Phosphate Isomerase, EC 5.3.1.1
   Dihydroxyacetone phosphate ⇌ Glyceraldehyde 3-phosphate  (cytosol)
   Genes: 216597.6.4486_45.peg
   KEGG R01015; MetaNetX MNXR104918

7. Glyceraldehyde-3-Phosphate Dehydrogenase, EC 1.2.1.12, 1.2.1.59
   Glyceraldehyde 3-phosphate + NAD+ + phosphate ⇌ 3-Phospho-D-glyceroyl phosphate + H+ + NADH  (cytosol)
   Rhea 10303; KEGG R01061; MetaNetX MNXR100040

8. Acylphosphatase, EC 3.6.1.7
   3-Phospho-D-glyceroyl phosphate + H2O → 3-Phospho-D-glycerate + H+ + phosphate  (cytosol)
   Genes: SL1344_RS05320
   KEGG R01515; MetaNetX MNXR95410

9. Phosphoglycerate Kinase, EC 2.7.2.3
   3-Phospho-D-glycerate + ATP ⇌ 3-Phospho-D-glyceroyl phosphate + ADP  (cytosol)
   Genes: 216597.6.3399_30.peg
   Rhea 14804; KEGG R01512; MetaNetX MNXR102538

10. Diphosphoglyceromutase, EC 5.4.2.4
   3-Phospho-D-glyceroyl phosphate ⇌ 2,3-bisphosphonato-D-glycerate(5-) + H+  (cytosol)
   Genes: SL1344_RS10820 or SL1344_RS10715 or WP_001103643.1
   MetaNetX MNXR97765

11. Phosphoglycerate Mutase, EC 5.4.2.1, 5.4.2.11, 5.4.2.12
   D-Glycerate 2-phosphate ⇌ 3-Phospho-D-glycerate  (cytosol)
   Genes: 216597.6.4087_34.peg or 216597.6.5034_33.peg or 216597.6.836_33.peg
   Rhea 15904; KEGG R01518; MetaNetX MNXR102547

12. Fructose-Bisphosphatase, EC 3.1.3.11
   D-Fructose 1,6-bisphosphate + H2O → D-Fructose 6-phosphate + phosphate  (cytosol)
   Genes: 216597.6.4490_10.peg or 216597.6.4841_8.peg
   MetaNetX MNXR99465

13. Glucose-6-Phosphate Isomerase, EC 5.3.1.9
   D-Glucose 6-phosphate ⇌ D-Fructose 6-phosphate  (cytosol)
   Genes: 216597.6.4630_27.peg
   MetaNetX MNXR102535

14. Phosphoglucomutase, EC 5.4.2.2, 5.4.2.5, 5.4.2.8
   D-Glucose 1-phosphate ⇌ D-Glucose 6-phosphate  (cytosol)
   Genes: SL1344_RS03525
   KEGG R08639; MetaNetX MNXR102548

15. Salicin 6 phosphate glucohydrolase, EC 3.2.1.86
   H2O + Salicin 6-phosphate → 2-(Hydroxymethyl)phenol + beta-D-glucose 6-phosphate  (cytosol)
   Genes: (WP_001270489.1 or WP_001230141.1 or WP_000078785.1 or SL1344_RS15785) or (WP_001270489.1 or SL1344_RS15785 or WP_001230141.1 or WP_000078785.1)
   MetaNetX MNXR54928

16. Arbutin 6-phosphate glucohydrolase, EC 3.2.1.86
   Arbutin 6-phosphate + H2O → D-Glucose 6-phosphate + Hydroquinone  (cytosol)
   Genes: WP_001270489.1 or WP_000078785.1 or WP_001230141.1 or SL1344_RS15785
   MetaNetX MNXR80352

17. Arbutin 6-phosphate glucohydrolase, EC 3.2.1.86
   Arbutin 6-phosphate + H2O → beta-D-glucose 6-phosphate + Hydroquinone  (cytosol)
   Genes: (WP_000078785.1 or WP_001230141.1 or SL1344_RS15785 or WP_001270489.1) or (WP_001270489.1 or WP_001230141.1 or SL1344_RS15785 or WP_000078785.1)
   MetaNetX MNXR79708

18. alcohol dehydrogenase (ethanol), EC 1.1.1.1, 1.1.1.71
   Ethanol + NAD+ ⇌ Acetaldehyde + H+ + NADH  (cytosol)
   Genes: (WP_000864924.1 or SL1344_RS08735 or WP_000152563.1 or SL1344_RS23010 or SL1344_RS07805 or WP_001058724.1) or (SL1344_RS07805 or WP_001058724.1 or WP_000864924.1 or SL1344_RS08735 or WP_000152563.1 or SL1344_RS23010)
   Rhea 25293; KEGG R00754; MetaNetX MNXR95725

19. Aldehyde Dehydrogenase (Acetaldehyde, NAD), EC 1.2.1.3, 1.2.1.5
   Acetaldehyde + H2O + NAD+ → Acetate + 2 H+ + NADH  (cytosol)
   Genes: WP_000153505.1 or SL1344_RS16185 or WP_000183985.1 or WP_001097680.1
   Rhea 25297; KEGG R00710; MetaNetX MNXR95749

20. Acetyl Coenzyme A Synthetase, EC 6.2.1.1
   Acetate + ATP + CoA → Acetyl-CoA + AMP + Diphosphate  (cytosol)
   Genes: WP_000083882.1 or SL1344_RS21940
   Rhea 23179; KEGG R00235; MetaNetX MNXR95413

21. pyruvate dehydrogenase (dihydrolipoamide) reversible, EC 2.3.1.12
   S-Acetyldihydrolipoamide + CoA ⇌ Acetyl-CoA + dihydrolipoamide  (cytosol)
   Genes: SL1344_RS00780
   MetaNetX MNXR55828

22. pyruvate dehydrogenase (dihydrolipoamide dehydrogenase), EC 1.8.1.4
   dihydrolipoamide + NAD+ → H+ + lipoamide + NADH  (cytosol)
   Genes: SL1344_RS02850 or WP_000972957.1
   MetaNetX MNXR55548

23. Thiamin diphosphate carboxylase
   Acetaldehyde + Thiamine diphosphate ⇌ Hydroxy ethyl Thiamin diphosphate  (cytosol)
   Genes: SL1344_RS12345 or SL1344_RS12345
   MetaNetX MNXR73687

24. aldehyde dehydrogenase D glyceraldehyde NAD
   D-Glyceraldehyde + H2O + NAD+ → D-glycerate + 2 H+ + NADH  (cytosol)
   Genes: WP_000153505.1 or SL1344_RS16185 or WP_001097680.1 or WP_000183985.1

25. 6-phospho-beta-glucosidase, EC 3.2.1.86
   6-Phospho-beta-D-glucosyl-(1,4)-D-glucose + H2O → D-Glucose 6-phosphate + D-glucose  (cytosol)
   Genes: (SL1344_RS15785 or WP_001230141.1 or WP_000078785.1 or WP_001270489.1) or (SL1344_RS15785 or WP_001230141.1 or WP_000078785.1 or WP_001270489.1)
   MetaNetX MNXR93692

26. aldose 1-epimerase (glucose), reversible, EC 5.1.3.3
   beta D-glucose ⇌ D-glucose  (cytosol)
   Genes: (SL1344_RS03915 or WP_001675468.1) or SL1344_RS03930
   MetaNetX MNXR93728

27. Hexokinase (D-Glucose:ATP), EC 2.7.1.1, 2.7.1.2
   ATP + D-glucose → ADP + D-Glucose 6-phosphate + H+  (cytosol)
   Genes: WP_000170380.1 or SL1344_RS12335
   Rhea 17828; KEGG R00299; MetaNetX MNXR100612

28. Enolase, EC 4.2.1.11
   D-Glycerate 2-phosphate ⇌ H2O + Phosphoenolpyruvate  (cytosol)
   Genes: 216597.6.3266_3.peg
   Rhea 10167; KEGG R00658; MetaNetX MNXR97932

29. Pyruvate Kinase, EC 2.7.1.40
   ADP + H+ + Phosphoenolpyruvate → ATP + Pyruvate  (cytosol)
   Genes: 216597.6.1464_36.peg or 216597.6.2022_36.peg
   Rhea 18160; KEGG R00200; MetaNetX MNXR103371

30. L-Lactate Dehydrogenase, EC 1.1.1.27
   L-lactate + NAD+ ⇌ H+ + NADH + Pyruvate  (cytosol)
   Genes: SL1344_RS19035 or SL1344_RS19035
   Rhea 23447; KEGG R00703; MetaNetX MNXR101040

31. phosphoenolpyruvate synthase, EC 2.7.9.2
   ATP + H2O + Pyruvate → AMP + 2 H+ + Phosphoenolpyruvate + phosphate  (cytosol)
   Genes: WP_000069340.1 or SL1344_RS06705
   MetaNetX MNXR4414

32. fructose-1-phosphate kinase, EC 2.7.1.56
   ATP + D-Fructose 1-phosphate → ADP + D-Fructose 1,6-bisphosphate + H+  (cytosol)
   Genes: ((SL1344_RS11325 or WP_000091249.1 or WP_001520582.1) and unknown gene) or (WP_001049367.1 or SL1344_RS03920)
   MetaNetX MNXR2301

33. Glucose-1-phosphatase, irreversible
   D-Glucose 1-phosphate + H2O → D-glucose + phosphate  (cytosol)
   Genes: WP_000965695.1 or SL1344_RS05490

34. glucose-1-phosphate adenylyltransferase, EC 2.7.7.27
   ATP + D-Glucose 1-phosphate + H+ → ADP alpha-D-glucoside(2-) + Diphosphate  (cytosol)
   Genes: unknown gene and (WP_000253995.1 or SL1344_RS18235)
   MetaNetX MNXR33815

35. ATPD-glucose 6-phosphotransferase, EC 2.7.1.1
   ATP + beta D-glucose → ADP + beta-D-glucose 6-phosphate + H+  (cytosol)
   Genes: WP_000170380.1 or SL1344_RS12335
   MetaNetX MNXR5673

36. 3-Phospho-D-erythronate hydro-lyase
   3-Phospho-D-erythronate ⇌ H2O + Phosphoenol-4-deoxy-3-tetrulosonate  (cytosol)
   Genes: SL1344_RS11835 or WP_001255561.1

37. Phosphofructokinase, EC 2.7.1.11
   ATP + D-Tagatose 6-phosphate → ADP + H+ + D-Tagatose 1,6-biphosphate  (cytosol)
   Genes: (unknown gene and (WP_001520582.1 or SL1344_RS11325 or WP_000091249.1)) or SL1344_RS20880 or (SL1344_RS03920 or WP_001049367.1)
   MetaNetX MNXR4173